De Novo Triacylglycerol Biosynthesis TG(i-21:0/i-18:0/a-21:0) (SMP0148614)

Organism: Mus musculus
Category: Metabolite Pathway / Metabolic

Summary:
A triglyceride (TG, triacylglycerol, TAG, or triacylglyceride) is an ester derived from glycerol and three fatty acids. Triglycerides are the main constituents of body fat in humans and other animals, as well as vegetable fat. They are also present in the blood to enable the bidirectional transference of adipose fat and blood glucose from the liver, and are a major component of human skin oils. (Wikipedia) De novo biosynthesis of triglycerides is also known as the phosphatidic acid pathway, and it is mainly associated with the liver and adipose tissue. All membrane-localized enzymes are coloured dark green in the image. First, dihydroxyacetone phosphate (or glycerone phosphate) from glycolysis is used by the cytosolic enzyme glycerol-3-phosphate dehydrogenase [NAD(+)] to synthesize sn-glycerol 3-phosphate. Second, the mitochondrial outer membrane enzyme glycerol-3-phosphate acyltransferase esterifies an acyl-group to the sn-1 position of sn-glycerol 3-phosphate to form 1-acyl-sn-glycerol 3-phosphate (lysophosphatidic acid or LPA). The next three steps are localized to the endoplasmic reticulum membrane. The enzyme 1-acyl-sn-glycerol-3-phosphate acyltransferase converts LPA into phosphatidic acid (1,2-diacyl-sn-glycerol 3-phosphate) by esterifying an acyl-group to the sn-2 position of the glycerol backbone. Next, magnesium-dependent phosphatidate phosphatase catalyzes the conversion of phosphatidic acid into diacylglycerol. Last, the enzyme diacylglycerol O-acyltransferase synthesizes triacylglycerol from diacylglycerol and a fatty acyl-CoA.

Proteins:
Glycerol-3-phosphate dehydrogenase [NAD(+)], cytoplasmic (Gpd1, P13707)

Metabolites:
Anteisoheneicosanoyl-CoA; Coenzyme A; DG(i-21:0/i-18:0/0:0); Dihydroxyacetone phosphate; Glycerol 3-phosphate; Hydrogen Ion; Isoheneicosanoyl-CoA; Isooctadecanoyl-CoA; LysoPA(i-21:0/0:0); NAD; NADH; PA(i-21:0/i-18:0); Phosphate; TG(i-21:0/i-18:0/a-21:0); Water

Reactions among these elements:
1. Dihydroxyacetone phosphate + NADH => Glycerol 3-phosphate + NAD; enzyme: Glycerol-3-phosphate dehydrogenase [NAD(+)], cytoplasmic (Gpd1)
2. Isoheneicosanoyl-CoA + Glycerol 3-phosphate => Coenzyme A + LysoPA(i-21:0/0:0); enzyme: Glycerol-3-phosphate acyltransferase (Gpam)
3. LysoPA(i-21:0/0:0) + Isooctadecanoyl-CoA => Coenzyme A + PA(i-21:0/i-18:0); enzyme: 1-Acyl-sn-glycerol-3-phosphate acyltransferase (Agpat2)
4. PA(i-21:0/i-18:0) + Water => DG(i-21:0/i-18:0/0:0) + Phosphate; enzyme: Phosphatidate phosphatase (Lpin1)
5. DG(i-21:0/i-18:0/0:0) + Anteisoheneicosanoyl-CoA => TG(i-21:0/i-18:0/a-21:0) + Coenzyme A; enzyme: Diacylglycerol O-acyltransferase

References:
PMID 3027100, PMID 3755721, PMID 3015943, PMID 1721057, PMID 16682971, PMID 16141072, PMID 9299423, PMID 14656967, PMID 15367102, PMID 11792863, PMID 11138012, PMID 9789033